bin62.mdl (vicru93/Community-scale-metabolic-modelling-in-AD): Pyruvate metabolism
Organism: an organism or community that the file does not name
8 reactions and 17 genes.
The model file names no subsystems; reactions are grouped by the subsystem or pathway that their identifiers have in BiGG, VMH, KEGG or MetaCyc, so a group may be only a fragment of its pathway.

reaction | equation | compartment | EC | gene rule | PMID
rxn00146_c0: (R)-Lactate:ferricytochrome-c 2-oxidoreductase | 2 Cytochrome c3+ + D-Lactate <=> Pyruvate + 2 H+ + 2 Cytochrome c2+ | cytosol | 1.1.2.4 | bin62.fa_assembly.RAST.CDS.1210 and bin62.fa_assembly.RAST.CDS.1210_mRNA | -
rxn00145_c0: (S)-Lactate:ferricytochrome-c 2-oxidoreductase | 2 Cytochrome c3+ + L-Lactate <=> Pyruvate + 2 H+ + 2 Cytochrome c2+ | cytosol | 1.1.2.3 | bin62.fa_assembly.RAST.CDS.417 | -
rxn00151_c0: ATP:pyruvate,phosphate phosphotransferase | ATP + Phosphate + Pyruvate => PPi + AMP + Phosphoenolpyruvate + 2 H+ | cytosol | 2.7.9.1 | bin62.fa_assembly.RAST.CDS.1748 and bin62.fa_assembly.RAST.CDS.1748_mRNA | -
rxn00157_c0: Acetyl-CoA:formate C-acetyltransferase | CoA + Pyruvate => Acetyl-CoA + Formate | cytosol | 2.3.1.54 | bin62.fa_assembly.RAST.CDS.345 and bin62.fa_assembly.RAST.CDS.345_mRNA | -
rxn00162_c0: oxaloacetate carboxy-lyase (pyruvate-forming) | Oxaloacetate + H+ => CO2 + Pyruvate | cytosol | 1.1.1.40, 4.1.1.3, 1.1.1.38, 4.1.1.112 | bin62.fa_assembly.RAST.CDS.1153_mRNA and bin62.fa_assembly.RAST.CDS.639_mRNA and bin62.fa_assembly.RAST.CDS.1153 and bin62.fa_assembly.RAST.CDS.639 | -
rxn00161_c0: (S)-Malate:NADP+ oxidoreductase(oxaloacetate-decarboxylating) | NADP + L-Malate => NADPH + CO2 + Pyruvate | cytosol | 1.1.1.40 | bin62.fa_assembly.RAST.CDS.355 and bin62.fa_assembly.RAST.CDS.355_mRNA | -
rxn01241_c0: Dihydrolipoamide:NAD+ oxidoreductase | NAD + Dihydrolipoamide <=> NADH + H+ + Lipoamide | cytosol | 1.8.1.4 | bin62.fa_assembly.RAST.CDS.30 and bin62.fa_assembly.RAST.CDS.30_mRNA | -
rxn01834_c0: (R)-S-Lactoylglutathione methylglyoxal-lyase (isomerizing) | (R)-S-Lactoylglutathione <=> GSH + 2-Oxopropanal | cytosol | 4.4.1.5 | bin62.fa_assembly.RAST.CDS.709 and bin62.fa_assembly.RAST.CDS.709_mRNA | -

Genes: bin62.fa_assembly.RAST.CDS.1210, bin62.fa_assembly.RAST.CDS.1210_mRNA, bin62.fa_assembly.RAST.CDS.1153_mRNA, bin62.fa_assembly.RAST.CDS.639_mRNA, bin62.fa_assembly.RAST.CDS.1153, bin62.fa_assembly.RAST.CDS.639, bin62.fa_assembly.RAST.CDS.417, bin62.fa_assembly.RAST.CDS.1748, bin62.fa_assembly.RAST.CDS.1748_mRNA, bin62.fa_assembly.RAST.CDS.355, bin62.fa_assembly.RAST.CDS.355_mRNA, bin62.fa_assembly.RAST.CDS.30, bin62.fa_assembly.RAST.CDS.30_mRNA, bin62.fa_assembly.RAST.CDS.345, bin62.fa_assembly.RAST.CDS.345_mRNA, bin62.fa_assembly.RAST.CDS.709, bin62.fa_assembly.RAST.CDS.709_mRNA